# De Novo Triacylglycerol Biosynthesis TG(16:0/20:1(11Z)/24:1(15Z)) (SMP0065351, PW066361)

Organism: Mus musculus
Category: Metabolic
Propagated by homology from PW018738

## Description
A triglyceride (TG, triacylglycerol, TAG, or triacylglyceride) is an ester derived from glycerol and three fatty acids. Triglycerides are the main constituents of body fat in humans and other animals, as well as vegetable fat. They are also present in the blood to enable the bidirectional transference of adipose fat and blood glucose from the liver, and are a major component of human skin oils (Wikipedia). De novo biosynthesis of triglycerides is also known as the phosphatidic acid pathway, and it is mainly associated with the liver and adipose tissue. All membrane-localized enzymes are coloured dark green in the image. First, dihydroxyacetone phosphate (or glycerone phosphate) from glycolysis is used by the cytosolic enzyme glycerol-3-phosphate dehydrogenase [NAD(+)] to synthesize sn-glycerol 3-phosphate. Second, the mitochondrial outer membrane enzyme glycerol-3-phosphate acyltransferase esterifies an acyl-group to the sn-1 position of sn-glycerol 3-phosphate to form 1-acyl-sn-glycerol 3-phosphate (lysophosphatidic acid or LPA). The next three steps are localized to the endoplasmic reticulum membrane. The enzyme 1-acyl-sn-glycerol-3-phosphate acyltransferase converts LPA into phosphatidic acid (1,2-diacyl-sn-glycerol 3-phosphate) by esterifying an acyl-group to the sn-2 position of the glycerol backbone. Next, magnesium-dependent phosphatidate phosphatase catalyzes the conversion of phosphatidic acid into diacylglycerol. Last, the enzyme diacylglycerol O-acyltransferase synthesizes triacylglycerol from diacylglycerol and a fatty acyl-CoA.

## Proteins
Diacylglycerol O-acyltransferase 1 (Dgat1, Q9Z2A7); Glycerol-3-phosphate acyltransferase 1, mitochondrial (Gpam, Q61586); Phosphatidate phosphatase LPIN1 (Lpin1, Q91ZP3); 1-acyl-sn-glycerol-3-phosphate acyltransferase beta (Agpat2, Q8K3K7); Glycerol-3-phosphate dehydrogenase [NAD(+)], cytoplasmic (Gpd1, P13707)

## Metabolites
Coenzyme A; DG(16:0/20:1(11Z)/0:0); Dihydroxyacetone phosphate; Glycerol 3-phosphate; Gondoyl-CoA; Hydrogen Ion; LPA(16:0/0:0); NAD; NADH; Nervonoyl-CoA; PA(16:0/20:1(11Z)); Palmityl-CoA; Phosphate; TG(16:0/20:1(11Z)/24:1(15Z)); Water

## Reactions and transport
1. NADH + Dihydroxyacetone phosphate + Hydrogen Ion => NAD + Glycerol 3-phosphate; enzyme: Glycerol-3-phosphate dehydrogenase [NAD(+)], cytoplasmic (Gpd1)
2. Palmityl-CoA + Glycerol 3-phosphate => Coenzyme A + LPA(16:0/0:0); enzyme: Glycerol-3-phosphate acyltransferase 1, mitochondrial (Gpam)
3. Transport: LPA(16:0/0:0) [Mitochondrial Outer Membrane] => LPA(16:0/0:0) [Endoplasmic Reticulum Membrane]
4. Gondoyl-CoA + LPA(16:0/0:0) => Coenzyme A + PA(16:0/20:1(11Z)); enzyme: 1-acyl-sn-glycerol-3-phosphate acyltransferase beta (Agpat2)
5. Water + PA(16:0/20:1(11Z)) => DG(16:0/20:1(11Z)/0:0) + Phosphate; enzyme: Phosphatidate phosphatase LPIN1 (Lpin1)
6. Nervonoyl-CoA + DG(16:0/20:1(11Z)/0:0) => Coenzyme A + TG(16:0/20:1(11Z)/24:1(15Z)); enzyme: Diacylglycerol O-acyltransferase 1 (Dgat1)

## Linked pathways
Glycolysis via Dihydroxyacetone phosphate

## References
PMID 8944226